Purine catabolism in Streptococcus mutans TCI 228
Subsystem of AGORA2 Streptococcus mutans TCI 228, a genome-scale metabolic model of Streptococcus mutans TCI 228, version 2.01. It holds 17 reactions and 20 genes.

- 5-amino-1-(5-phospho-D-ribosyl)imidazole-4-carboxylate + H+ -> 5-amino-1-(5-phospho-D-ribosyl)imidazole + CO2 in the cytosol. 5aizc decarboxylase (EC 4.1.1.21), encoded by (KAG_RS0100245 and KAG_RS0100250) or KAG_RS0100250 or KAG_RS0100245.
- 5-Hydroxyisourate + H2O <-> 5-Hydroxy-2-oxo-4-ureido-2,5-dihydro-1H-imidazole-5-carboxylate + H+ in the cytosol. 5-Hydroxyisourate amidohydrolase, encoded by KAG_RS0105310 or WP_002263270.1.
- Adenosine + H2O + H+ -> Inosine + Ammonium in the cytosol. Adenosine Deaminase (EC 3.5.4.4), encoded by WP_002265611.1 or KAG_RS0105685.
- Inosine + phosphate <-> Hypoxanthine + alpha-D-Ribose 1-phosphate in the cytosol. Purine-Nucleoside Phosphorylase (Inosine) (EC 2.4.2.1, 2.4.2.15), encoded by (KAG_RS0105395 or KAG_RS0105385) or (WP_019318856.1 or deoD).
- Deoxyinosine + phosphate <-> 2-Deoxy-D-ribose 1-phosphate + Hypoxanthine in the cytosol. Purine-Nucleoside Phosphorylase (Deoxyinosine) (EC 2.4.2.1, 2.4.2.4), encoded by (KAG_RS0105385 or KAG_RS0105395) or (deoD or WP_019318856.1).
- 2-deoxyadenosine + phosphate <-> 2-Deoxy-D-ribose 1-phosphate + Adenine in the cytosol. Purine-Nucleoside Phosphorylase (Deoxyadenosine) (EC 2.4.2.1), encoded by (KAG_RS0105385 or KAG_RS0105395) or (WP_019318856.1 or deoD).
- Deoxyguanosine + phosphate <-> 2-Deoxy-D-ribose 1-phosphate + Guanine in the cytosol. Purine-Nucleoside Phosphorylase (Deoxyguanosine) (EC 2.4.2.1, 2.4.2.4), encoded by (KAG_RS0105395 or KAG_RS0105385) or (deoD or WP_019318856.1).
- Guanine + H2O + H+ -> Ammonium + Xanthine in the cytosol. Guanine Deaminase (EC 3.5.4.3), encoded by WP_002265611.1 or KAG_RS0105685.
- H2O + Xanthine <-> 5-Ureido-4-imidazole carboxylate + H+ in the cytosol. Xanthine hydrolysis, encoded by KAG_RS0105335.
- 5-Ureido-4-imidazole carboxylate + H2O + 2 H+ <-> 4-Amino-5-imidazolecarboxylic acid + CO2 + Ammonium in the cytosol. 5-Ureido-4-imidazole carboxylate hydrolase, encoded by KAG_RS0101085 or WP_002262731.1.
- Diphosphate + Xanthosine 5-phosphate <-> 5-Phospho-alpha-D-ribose 1-diphosphate + Xanthine in the cytosol. Xanthine phosphoribosyltransferase, reversible (EC 2.4.2.22, 2.4.2.8), encoded by hpt or KAG_RS0100060.
- Guanosine + phosphate <-> Guanine + alpha-D-Ribose 1-phosphate in the cytosol. Purine-Nucleoside Phosphorylase (Guanosine) (EC 2.4.2.1, 2.4.2.15), encoded by (KAG_RS0105395 or KAG_RS0105385) or (WP_019318856.1 or deoD).
- Nebularine + phosphate <-> Purine + alpha-D-Ribose 1-phosphate in the cytosol. Purine nucleoside:orthophosphate ribosyltransferase, encoded by WP_019318856.1 or deoD.
- phosphate + Urate-3-ribonucleoside <-> alpha-D-Ribose 1-phosphate + Urate in the cytosol. Urate-3-ribonucleoside:orthophosphate D-ribosyltransferase, encoded by KAG_RS0104945 or WP_002273915.1.
- N-Formimidoylglycine <-> 4-Imidazolone + H2O + H+ in the cytosol. N-Formiminoglycine hydroxylase, encoded by KAG_RS0105335.
- H2O + IMP -> Inosine + phosphate in the cytosol. 5-Nucleotidase (IMP) (EC 3.1.3.5, 3.1.3.99), encoded by KAG_RS0105305 or WP_032507463.1 or WP_019318861.1.
- H2O + Ureidoglycine <-> Ammonium + (-)-Ureidoglycolate in the cytosol. Ureidoglycine aminohydrolase (EC 3.5.3.26), encoded by WP_002262731.1 or KAG_RS0101085.

Genes: KAG_RS0100245, KAG_RS0100250, KAG_RS0105310, WP_002263270.1, WP_002265611.1, KAG_RS0105685, KAG_RS0105335, KAG_RS0105305, WP_032507463.1, WP_019318861.1, WP_019318856.1, deoD, KAG_RS0105385, KAG_RS0105395, KAG_RS0101085, WP_002262731.1, KAG_RS0104945, WP_002273915.1, hpt, KAG_RS0100060